erythro-tetrahydrobiopterin biosynthesis I in an organism or community that the file does not name
Subsystem of GCA_002222615.2 (dienerlab/2026_strain_course), a genome-scale metabolic model of an organism or community that the file does not name. It holds 5 reactions and 1 gene.

- H2O + GTP → 2 H+ + Formate + 7,8-Dihydroneopterin 3'-triphosphate in the cytosol. GTP 7,8-8,9-dihydrolase (EC 3.5.4.16), encoded by CP022412_2_1241.
- H2O + Formamidopyrimidine nucleoside triphosphate ⇌ H+ + Formate + 2,5-Diaminopyrimidine nucleoside triphosphate in the cytosol. formamidopyrimidine nucleoside triphosphate amidohydrolase (EC 3.5.4.16), encoded by CP022412_2_1241.
- 2,5-Diaminopyrimidine nucleoside triphosphate ⇌ 2,5-Diamino-6-(5'-triphosphoryl-3',4'-trihydroxy-2'-oxopentyl)- amino-4-oxopyrimidine in the cytosol. 2,5-Diaminopyrimidine nucleoside triphosphate mutase (EC 3.5.4.16), encoded by CP022412_2_1241.
- 2,5-Diamino-6-(5'-triphosphoryl-3',4'-trihydroxy-2'-oxopentyl)- amino-4-oxopyrimidine → H2O + 7,8-Dihydroneopterin 3'-triphosphate in the cytosol. 2-Amino-4-hydroxy-6-(erythro-1,2,3-trihydroxypropyl) dihydropteridine triphosphate hydrolase (EC 3.5.4.16), encoded by CP022412_2_1241.
- H2O + GTP → H+ + Formamidopyrimidine nucleoside triphosphate in the cytosol. GTP 8,9-hydrolase (EC 3.5.4.16), encoded by CP022412_2_1241.